AGORA2 Escherichia coli KTE221: Cholesterol metabolism
Organism: Escherichia coli KTE221
4 reactions and 4 genes.

1. Dimethylallyltranstransferase (DMATT), EC 2.5.1.1
   Dimethylallyl diphosphate + Isopentenyl diphosphate → Geranyl diphosphate + Diphosphate  (cytosol)
   Genes: (WP_000347235.1 or A17G_RS15255) and unknown gene and A17G_RS00385 and unknown gene

2. Geranyltranstransferase (GRTT), EC 2.5.1.10
   Geranyl diphosphate + Isopentenyl diphosphate → Farnesyl diphosphate + Diphosphate  (cytosol)
   Genes: ((A17G_RS15255 or WP_000347235.1) and unknown gene and A17G_RS00385 and unknown gene) or (WP_000347235.1 or A17G_RS15255)

3. Farnesyltranstransferase (FRTT), EC 2.5.1.29
   Farnesyl diphosphate + Isopentenyl diphosphate → 2-trans,6-trans,10-trans-geranylgeranyl diphosphate(3-) + Diphosphate  (cytosol)
   Genes: A17G_RS00385

4. Farnesyltranstransferase (Trans, Trans, Cis-Geranylgeranyl Diphosphate-Generating) (FT), EC 2.5.1.-
   Farnesyl diphosphate + Isopentenyl diphosphate → Diphosphate + trans,trans,cis-Geranylgeranyl diphosphate  (cytosol)
   Genes: A17G_RS22085

Genes: WP_000347235.1, A17G_RS15255, A17G_RS00385, A17G_RS22085